# Aminobenzoate degradation - Pseudomonas aeruginosa NCGM 1900
KEGG pathway paeb00627
Organism: Pseudomonas aeruginosa NCGM 1900 (Prokaryotes > Bacteria > other Gammaproteobacteria > Pseudomonas)
Derived from the reference map by orthology, which does not show that the pathway is active here.
Class: Metabolism > Xenobiotics biodegradation and metabolism

Anthranilate degradation, anthranilate => catechol (module M00637, complete in this genome)
Step 1: Anthranilate => Catechol. Anthranilate + Oxygen + NADH + H+ <=> Catechol + Ammonia + CO2 + NAD+ (R00823, EC 1.14.12.1). Catalysed by anthranilate 1,2-dioxygenase (deaminating, decarboxylating) large subunit: antA (NCGM1900_4015); anthranilate 1,2-dioxygenase (deaminating, decarboxylating) small subunit: antB (NCGM1900_4014); anthranilate 1,2-dioxygenase reductase component: antC (NCGM1900_4013). Alternatively: Anthranilate + Oxygen + NADPH + H+ <=> Catechol + Ammonia + CO2 + NADP+ (R00825, EC 1.14.12.1). Catalysed by anthranilate 1,2-dioxygenase (deaminating, decarboxylating) large subunit: antA; anthranilate 1,2-dioxygenase (deaminating, decarboxylating) small subunit: antB; anthranilate 1,2-dioxygenase reductase component: antC.

Further reactions
  Benzoyl phosphate => Benzoate. Benzoyl phosphate + H2O <=> Benzoate + Orthophosphate (R01421, EC 3.6.1.7). Catalysed by acylphosphatase: NCGM1900_1761.
  Vanillate => 3,4-Dihydroxybenzoate. Vanillate + Oxygen + NADH + H+ <=> 3,4-Dihydroxybenzoate + NAD+ + H2O + Formaldehyde (R05274, EC 1.14.13.82). Catalysed by vanillate monooxygenase: vanA (NCGM1900_5646); vanillate monooxygenase ferredoxin subunit: vanB (NCGM1900_5647).
  4-Hydroxyphenylglyoxylate => 4-Hydroxybenzaldehyde. 4-Hydroxyphenylglyoxylate <=> 4-Hydroxybenzaldehyde + CO2 (R02672, EC 4.1.1.7). Catalysed by benzoylformate decarboxylase: mdlC (NCGM1900_5642).
  alpha-Oxo-benzeneacetic acid => Benzaldehyde. alpha-Oxo-benzeneacetic acid <=> Benzaldehyde + CO2 (R01764, EC 4.1.1.7). Catalysed by benzoylformate decarboxylase: mdlC.
  Phenol => 4-Hydroxybenzoate. 4-Hydroxybenzoate <=> Phenol + CO2 (R01238, EC 4.1.1.61). Catalysed by flavin prenyltransferase: NCGM1900_0944.
  Crotonoyl-CoA => (S)-3-Hydroxybutanoyl-CoA. (S)-3-Hydroxybutanoyl-CoA <=> Crotonoyl-CoA + H2O (R03026, EC 4.2.1.17). Catalysed by enoyl-CoA hydratase: fadB (NCGM1900_2687), NCGM1900_4945.
  Benzamide => Benzoate. Benzamide + H2O <=> Benzoate + Ammonia (R05590, EC 3.5.1.4). Catalysed by amidase: NCGM1900_0793, NCGM1900_2064, NCGM1900_2170, amiE (NCGM1900_2909).

Modules complete in this genome
  Anthranilate degradation, anthranilate => catechol (M00637)
